AGORA2 Lactococcus lactis subsp lactis YF11: Nucleotide salvage pathway
Organism: Lactococcus lactis subsp lactis YF11
4 reactions and 5 genes.
Reactions are grouped by the subsystem they have in other AGORA2 strains.

- Adenine + 5-Phospho-alpha-D-ribose 1-diphosphate -> AMP + Diphosphate in the cytoplasm. Adenine Phosphoribosyltransferase (EC 2.4.2.7, 2.4.2.8), encoded by OUA_RS0102840. Rhea 16612; KEGG R00190; MetaNetX MNXR95482.
- Guanine + 5-Phospho-alpha-D-ribose 1-diphosphate -> GMP + Diphosphate in the cytoplasm. Guanine Phosphoribosyltransferase (EC 2.4.2.22, 2.4.2.7, 2.4.2.8), encoded by OUA_RS0100115 or OUA_RS0107245. Rhea 25427; KEGG R01229; MetaNetX MNXR100409.
- Hypoxanthine + 5-Phospho-alpha-D-ribose 1-diphosphate -> IMP + Diphosphate in the cytoplasm. Hypoxanthine Phosphoribosyltransferase (Hypoxanthine) (EC 2.4.2.8), encoded by OUA_RS0107245 or OUA_RS0100115. Rhea 17976; KEGG R01132; MetaNetX MNXR100752.
- 5-Phospho-alpha-D-ribose 1-diphosphate + uracil -> Diphosphate + UMP in the cytoplasm. uracil phosphoribosyltransferase (EC 2.4.2.9), encoded by (OUA_RS0109905 or OUA_RS0107900) and OUA_RS0107900. KEGG R00966; MetaNetX MNXR105142.

Genes: OUA_RS0102840, OUA_RS0100115, OUA_RS0107245, OUA_RS0109905, OUA_RS0107900